One subsystem of P_copri_DSM18205 (cumbof/muODE), a genome-scale metabolic model of an organism or community that the file does not name: 12 reactions and 3 genes.

1. L-Glutamate:NAD+ oxidoreductase (deaminating), EC 1.4.1.3
   H2O + NAD + L-Glutamate <-> H+ + 2-Oxoglutarate + NH3 + NADH  (cytosol)
   Genes: NZ_GG662014_1_545
   KEGG R00243; MetaNetX MNXR100085

2. Succinate:CoA ligase (ADP-forming), EC 6.2.1.5
   ATP + CoA + Succinate <-> Phosphate + ADP + Succinyl-CoA  (cytosol)
   KEGG R00405; MetaNetX MNXR104635

3. citrate hydroxymutase, EC 4.2.1.3
   Citrate <-> Isocitrate  (cytosol)
   Genes: NZ_GG662008_1_114
   KEGG R01324; MetaNetX MNXR95384

4. isocitrate hydro-lyase (cis-aconitate-forming), EC 4.2.1.3
   Isocitrate <-> H2O + cis-Aconitate  (cytosol)
   Genes: NZ_GG662008_1_114
   KEGG R01900; MetaNetX MNXR95387

5. citrate hydro-lyase (cis-aconitate-forming), EC 4.2.1.3
   Citrate <-> H2O + cis-Aconitate  (cytosol)
   Genes: NZ_GG662008_1_114
   KEGG R01325; MetaNetX MNXR95386

6. isocitrate hydro-lyase (cis-aconitate-forming), EC 4.2.1.3
   D-threo-Isocitric acid <-> H2O + cis-Aconitate  (cytosol)
   Genes: NZ_GG662008_1_114

7. isocitrate hydro-lyase (cis-aconitate-forming), EC 4.2.1.3
   D-erythro-Isocitric acid <-> H2O + cis-Aconitate  (cytosol)
   Genes: NZ_GG662008_1_114

8. Propanoyl-CoA:carbon-dioxide ligase (ADP-forming), EC 6.4.1.3
   ATP + H2CO3 + Propionyl-CoA -> Phosphate + H+ + ADP + D-methylmalonyl-CoA  (cytosol)
   Genes: NZ_GG662007_1_85
   KEGG R01859; MetaNetX MNXR103100

9. Itaconate:CoA ligase (ADP-forming), EC 6.2.1.5
   H+ + ATP + CoA + Itaconate <-> Phosphate + ADP + Itaconyl-CoA  (cytosol)
   KEGG R02404; MetaNetX MNXR100884

10. butanoyl-CoA:carbon-dioxide ligase (ADP-forming), EC 6.4.1.3
   4 H+ + ATP + H2CO3 + Butyryl-CoA -> Phosphate + ADP + Ethylmalonyl-CoA  (cytosol)
   Genes: NZ_GG662007_1_85
   KEGG R08924; MetaNetX MNXR112415

11. citrate hydroxymutase, EC 4.2.1.3
   Citrate <-> D-threo-Isocitric acid  (cytosol)
   Genes: NZ_GG662008_1_114

12. citrate hydroxymutase, EC 4.2.1.3
   Citrate <-> D-erythro-Isocitric acid  (cytosol)
   Genes: NZ_GG662008_1_114

Genes: NZ_GG662014_1_545, NZ_GG662008_1_114, NZ_GG662007_1_85

Subsystem: methylaspartate cycle